tRNA charging in Edwardsiella ictaluri
Subsystem of Edwardsiella_ictaluri_Metacyc (JunGeng/Microbiota-D3), a genome-scale metabolic model of Edwardsiella ictaluri. It holds 21 reactions and 22 genes.

reaction | equation | compartment | EC | gene rule | PMID
lysinemdashtRNA ligase | ATP + L-lysine + LYS-tRNAs => AMP + Charged-LYS-tRNAs + diphosphate | system | 6.1.1.6 | lysS [WP_015872550.1] | -
valinemdashtRNA ligase | ATP + L-valine + VAL-tRNAs => AMP + Charged-VAL-tRNAs + diphosphate | system | 6.1.1.9 | DB741_RS15915 [WP_015872666.1] | -
histidinemdashtRNA ligase | ATP + L-histidine + HIS-tRNAs => AMP + Charged-HIS-tRNAs + diphosphate | system | 6.1.1.21 | hisS [WP_015872406.1] | -
threoninemdashtRNA ligase | ATP + L-threonine + THR-tRNAs => AMP + Charged-THR-tRNAs + diphosphate | system | 6.1.1.3 | thrS [WP_015871207.1] | -
glutamatemdashtRNA ligase;glutamyl-tRNAGlu synthetase | ATP + L-glutamate + GLT-tRNAs => AMP + Charged-GLT-tRNAs + diphosphate | system | 6.1.1.17 | gltX [WP_015870626.1] | -
asparaginemdashtRNA ligase;asparaginyl-tRNA synthetase | L-asparagine + ASN-tRNAs + ATP => AMP + Charged-ASN-tRNAs + diphosphate | system | 6.1.1.22 | asnS [WP_015870715.1] | -
methioninemdashtRNA ligase | ATP + ALA-tRNAs + L-methionine => AMP + Charged-MET-tRNAs + diphosphate | system | 6.1.1.10 | metG [WP_015870659.1] | -
isoleucinemdashtRNA ligase | ATP + L-isoleucine + ILE-tRNAs => AMP + Charged-ILE-tRNAs + diphosphate | system | 6.1.1.5 | ileS [WP_015870094.1] | -
tryptophanmdashtRNA ligase | ATP + L-tryptophan + TRP-tRNAs => AMP + Charged-TRP-tRNAs + diphosphate | system | 6.1.1.2 | trpS [WP_015871920.1] or trpS [WP_015872787.1] | -
glutaminyl-tRNA synthetase;glutaminemdashtRNA ligase | ATP + L-glutamine + GLN-tRNAs => AMP + Charged-GLN-tRNAs + diphosphate | system | 6.1.1.18 | glnS [WP_015872161.1] | -
aspartyl-tRNAAsp synthetase;aspartatemdashtRNA ligase;aspartyl-tRNA synthetase | ASP-tRNAs + ATP + L-aspartate => AMP + Charged-ASP-tRNAs + diphosphate | system | 6.1.1.12 | aspS [WP_015870936.1] | -
methioninemdashtRNA ligase | ATP + ALA-tRNAs + L-methionine => AMP + L-methionyl-tRNA(fMet) + diphosphate | system | 6.1.1.10 | metG [WP_015870659.1] | -
alaninemdashtRNA ligase | ALA-tRNAs + ATP + L-alanine => AMP + Charged-ALA-tRNAs + diphosphate | system | 6.1.1.7 | alaS [WP_015872463.1] | -
phenylalaninemdashtRNA ligase | ATP + L-phenylalanine + PHE-tRNAs => AMP + Charged-PHE-tRNAs + diphosphate | system | 6.1.1.20 | pheS [WP_015871210.1] or pheT [WP_015871211.1] | -
leucinemdashtRNA ligase | ATP + L-leucine + LEU-tRNAs => AMP + Charged-LEU-tRNAs + diphosphate | system | 6.1.1.4 | leuS [WP_015872184.1] | -
tyrosinemdashtRNA ligase | ATP + L-tyrosine + TYR-tRNAs => AMP + Charged-TYR-tRNAs + diphosphate | system | 6.1.1.1 | tyrS [WP_035608363.1] | -
glycinemdashtRNA ligase | ATP + glycine + GLY-tRNAs => AMP + Charged-GLY-tRNAs + diphosphate | system | 6.1.1.14 | glyQ [WP_012846896.1] or glyS [WP_015869500.1] | -
L-serine:tRNASer ligase (AMP-forming);seryl-tRNAser synthetase | ATP + L-serine + SER-tRNAs => AMP + Charged-SER-tRNAs + diphosphate | system | 6.1.1.11 | serS [WP_015871765.1] | -
cysteinemdashtRNA ligase | ATP + L-cysteine + CYS-tRNAs => AMP + Charged-CYS-tRNAs + diphosphate | system | 6.1.1.16 | cysS [WP_015872251.1] | -
argininemdashtRNA ligase | L-arginine + ARG-tRNAs + ATP => AMP + Charged-ARG-tRNAs + diphosphate | system | 6.1.1.19 | argS [WP_015870926.1] | -
prolinemdashtRNA ligase | ATP + L-proline + PRO-tRNAs => AMP + Charged-PRO-tRNAs + diphosphate | system | 6.1.1.15 | proS [WP_015870051.1] | -

Genes: lysS, DB741_RS15915, hisS, thrS, gltX, asnS, metG, ileS, trpS, glnS, aspS, alaS, pheS, pheT, leuS, tyrS, glyQ, glyS, serS, cysS, argS, proS